One subsystem of EMBL GEMs Porphyromonas somerae DSM 23386, a genome-scale metabolic model of Porphyromonas somerae DSM 23386: 11 reactions and 4 genes.
The model file names no subsystems; reactions are grouped by the subsystem or pathway that their identifiers have in BiGG, VMH, KEGG or MetaCyc, so a group may be only a fragment of its pathway.

reaction | equation | compartment | EC | gene rule | PMID
Murein D,D-carboxypeptidase (murein5p3p) (periplasm) | H2O + Two linked disacharide pentapeptide and tripeptide murein units (uncrosslinked, middle of chain) → D-Alanine + Two linked disacharide tetrapeptide and tripeptide murein units (uncrosslinked, middle of chain) | periplasm | 3.4.16.4 | WP_018027475.1 | -
Murein polymerizing transglycosylase | 2 Undecaprenyl-diphospho-N-acetylmuramoyl-(N-acetylglucosamine)-L-ala-D-glu-meso-2,6-diaminopimeloyl-D-ala-D-ala [cytosol] → 2 H+ [cytosol] + 2 Undecaprenyl diphosphate [cytosol] + Two linked disacharide pentapeptide murein units (uncrosslinked, middle of chain) [periplasm] | several | - | WP_018027653.1 or WP_018028264.1 | -
Murein crosslinking transpeptidase 1A:(A2pm->D-ala) (periplasm) | Two linked disacharide pentapeptide murein units (uncrosslinked, middle of chain) → D-Alanine + Two disacharide linked murein units, pentapeptide crosslinked tetrapeptide (A2pm->D-ala) (middle of chain) | periplasm | - | WP_018027653.1 or WP_018027966.1 | -
Murein D,D-carboxypeptidase (murein5px4p) (periplasm) | H2O + Two disacharide linked murein units, pentapeptide crosslinked tetrapeptide (A2pm->D-ala) (middle of chain) → D-Alanine + Two disacharide linked murein units, tetrapeptide corsslinked tetrapeptide (A2pm->D-ala) (middle of chain) | periplasm | 3.4.16.4 | WP_018027475.1 | -
Murein crosslinking transpeptidase 1B:(A2pm->A2pm) (periplasm) | Two linked disacharide pentapeptide murein units (uncrosslinked, middle of chain) → D-Alanyl-D-alanine + Two disacharide linked murein units, pentapeptide corsslinked tripeptide (A2pm->A2pm) (middle of chain) | periplasm | - | WP_018027653.1 or WP_018027966.1 | -
Murein L,D-carboxypeptidase (murein5px3p) (periplasm) | H2O + Two disacharide linked murein units, pentapeptide corsslinked tripeptide (A2pm->A2pm) (middle of chain) → D-Alanyl-D-alanine + Two disacharide linked murein units, tripeptide crosslinked tripeptide (A2pm->A2pm) (middle of chain) | periplasm | 3.4.17.13 | - | -
Murein D,D-carboxypeptidase (murein5p5p) (periplasm) | H2O + Two linked disacharide pentapeptide murein units (uncrosslinked, middle of chain) → D-Alanine + Two linked disacharide pentapeptide and tetrapeptide murein units (uncrosslinked, middle of chain) | periplasm | 3.4.16.4 | WP_018027475.1 | -
Murein D,D-carboxypeptidase (murein5p4p) (periplasm) | H2O + Two linked disacharide pentapeptide and tetrapeptide murein units (uncrosslinked, middle of chain) → D-Alanine + Two linked disacharide tetrapeptide murein units (uncrosslinked, middle of chain) | periplasm | 3.4.16.4 | WP_018027475.1 | -
Murein polymerizing transglycosylase 2 (three linked units) | Undecaprenyl-diphospho-N-acetylmuramoyl-(N-acetylglucosamine)-L-ala-D-glu-meso-2,6-diaminopimeloyl-D-ala-D-ala [cytosol] + Two linked disacharide pentapeptide murein units (uncrosslinked, middle of chain) [periplasm] → H+ [cytosol] + Undecaprenyl diphosphate [cytosol] + Three linked disacharide pentapeptide murein units (uncrosslinked, middle of chain) [periplasm] | several | - | WP_018027653.1 | -
Murein crosslinking transpeptidase 1A:(A2pm->D-ala) (periplasm) | Three linked disacharide pentapeptide murein units (uncrosslinked, middle of chain) → 2 D-Alanine + Three disacharide linked murein units (pentapeptide crosslinked tetrapeptide (A2pm->D-ala) tetrapeptide corsslinked tetrapeptide (A2pm->D-ala)) (middle of chain) | periplasm | - | WP_018027653.1 or WP_018027966.1 | -
Murein D,D-carboxypeptidase (murein5px4px4p) (periplasm) | H2O + Three disacharide linked murein units (pentapeptide crosslinked tetrapeptide (A2pm->D-ala) tetrapeptide corsslinked tetrapeptide (A2pm->D-ala)) (middle of chain) → D-Alanine + Three disacharide linked murein units (tetrapeptide crosslinked tetrapeptide (A2pm->D-ala) & tetrapeptide corsslinked tetrapeptide (A2pm->D-ala)) (middle of chain) | periplasm | 3.4.16.4 | WP_018027475.1 | -

Genes: WP_018027653.1, WP_018027966.1, WP_018027475.1, WP_018028264.1

Subsystem: Murein Biosynthesis